One subsystem of GCA_000018045.1 (dienerlab/2026_strain_course), a genome-scale metabolic model of an organism or community that the file does not name: 3 reactions and 11 genes.

- Choline + NAD => H+ + Betaine aldehyde + NADH in the cytosol. choline dehydrogenase (EC 1.1.1.1), encoded by CP000822_1_2137 or CP000822_1_4187. KEGG R08557; MetaNetX MNXR96697.
- H2O + Betaine aldehyde + NAD => 2 H+ + NADH + BET in the cytosol. p-cumic alcohol:NAD+ oxidoreductase (EC 1.2.1.8), encoded by CP000822_1_1206 or CP000822_1_1231 or CP000822_1_1289 or CP000822_1_1474 or CP000822_1_2136 or CP000822_1_2137 or CP000822_1_3325 or CP000822_1_3338 or CP000822_1_3857 or CP000822_1_4186. KEGG R02565; MetaNetX MNXR96237.
- H2O + Betaine aldehyde + NADP <=> 2 H+ + NADPH + BET in the cytosol. p-Cumic alcohol:NADP+ oxidoreductase (EC 1.2.1.8), encoded by CP000822_1_1206 or CP000822_1_1231 or CP000822_1_1289 or CP000822_1_1474 or CP000822_1_2136 or CP000822_1_2137 or CP000822_1_3325 or CP000822_1_3338 or CP000822_1_3857 or CP000822_1_4186. KEGG R02566; MetaNetX MNXR96238.

Subsystem: glycine betaine biosynthesis II (Gram-positive bacteria)